model (cdalldorf/coralme): Anaplerotic Reactions
Organism: an organism or community that the file does not name
7 reactions and 7 genes.
The model file names no subsystems; reactions are grouped by the subsystem or pathway that their identifiers have in BiGG, VMH, KEGG or MetaCyc, so a group may be only a fragment of its pathway.

1. Isocitrate lyase, EC 4.1.3.1
   Isocitrate -> Glyoxylate + Succinate  (cytosol)
   Genes: G_PA14_30050 [I9X29_12370]
   Rhea 13245, 13246; KEGG R00479; MetaNetX MNXR100789

2. Malate synthase, EC 2.3.3.9
   Acetyl-CoA + Glyoxylate + H2O -> CoA + H+ + L-Malate  (cytosol)
   Genes: G_PA14_06290 [I9X29_02460]
   Rhea 18181, 18182; KEGG R00472; MetaNetX MNXR101347

3. Malic enzyme (NAD), EC 1.1.1.38, 1.1.1.39, 1.1.1.40
   L-Malate + NAD+ -> CO2 + NADH + Pyruvate  (cytosol)
   Genes: G_PA14_19190 [I9X29_07860] or G_PA14_66680 [I9X29_28135]
   Rhea 12653, 12654; KEGG R00214; MetaNetX MNXR101446

4. Malic enzyme (NADP), EC 1.1.1.40
   L-Malate + NADP+ -> CO2 + NADPH + Pyruvate  (cytosol)
   Genes: G_PA14_66680 [I9X29_28135]
   Rhea 18253, 18254; KEGG R00216; MetaNetX MNXR101443

5. Inorganic diphosphatase, EC 3.6.1.1
   H2O + Diphosphate -> H+ + 2 Phosphate  (cytosol)
   Genes: G_PA14_11690 [I9X29_04700]
   Rhea 24576, 24577; KEGG R00004; MetaNetX MNXR100808

6. Phosphoenolpyruvate carboxylase, EC 4.1.1.31
   CO2 + H2O + Phosphoenolpyruvate -> H+ + Oxaloacetate + Phosphate  (cytosol)
   Genes: G_PA14_16690 [I9X29_06785]
   Rhea 23072, 23073; KEGG R00345; MetaNetX MNXR103096

7. Phosphoenolpyruvate carboxykinase, EC 4.1.1.49
   ATP + Oxaloacetate -> ADP + CO2 + Phosphoenolpyruvate  (cytosol)
   Genes: G_PA14_68580 [I9X29_28920]
   Rhea 18617, 18618; KEGG R00341; MetaNetX MNXR103099

Genes: G_PA14_30050, G_PA14_06290, G_PA14_11690, G_PA14_16690, G_PA14_68580, G_PA14_19190, G_PA14_66680